beta-Alanine metabolism in an organism or community that the file does not name
Subsystem of bin88.mdl (vicru93/Community-scale-metabolic-modelling-in-AD), a genome-scale metabolic model of an organism or community that the file does not name. It holds 3 reactions and 6 genes.
The model file names no subsystems; reactions are grouped by the subsystem or pathway that their identifiers have in BiGG, VMH, KEGG or MetaCyc, so a group may be only a fragment of its pathway.

1. L-aspartate 1-carboxy-lyase (beta-alanine-forming) (rxn00346_c0), EC 4.1.1.11, 4.1.1.15
   L-Aspartate + H+ -> CO2 + beta-Alanine  (cytosol)
   Genes: bin88.fa_assembly.RAST.CDS.1201_mRNA and bin88.fa_assembly.RAST.CDS.1201

2. 3-aminopropanal:NAD+ oxidoreductase (rxn00653_c0), EC 1.2.1.-, 1.2.1.19, 1.2.1.5, 1.2.1.3
   NADH + 2 H+ + beta-Alanine <-> H2O + NAD + 3-Aminopropanal  (cytosol)
   Genes: bin88.fa_assembly.RAST.CDS.802 and bin88.fa_assembly.RAST.CDS.802_mRNA

3. (R)-Pantoate:beta-alanine ligase (AMP-forming) (rxn01791_c0), EC 6.3.2.1
   ATP + beta-Alanine + Pantoate -> PPi + AMP + 2 H+ + PAN  (cytosol)
   Genes: bin88.fa_assembly.RAST.CDS.1968_mRNA and bin88.fa_assembly.RAST.CDS.1968

Genes: bin88.fa_assembly.RAST.CDS.1201_mRNA, bin88.fa_assembly.RAST.CDS.1201, bin88.fa_assembly.RAST.CDS.802, bin88.fa_assembly.RAST.CDS.802_mRNA, bin88.fa_assembly.RAST.CDS.1968_mRNA, bin88.fa_assembly.RAST.CDS.1968